One subsystem of TgondiiRH (maureencarey/paradigm), a genome-scale metabolic model of an organism or community that the file does not name: 15 reactions.
The model file names no subsystems; reactions are grouped by the subsystem or pathway that their identifiers have in BiGG, VMH, KEGG or MetaCyc, so a group may be only a fragment of its pathway.

reaction | equation | compartment | EC | gene rule | PMID
Fatty-acid-CoA thioesterase (hexanoate) | H2O + Hexanoyl-CoA (n-C6:0CoA) -> Coenzyme A + H+ + Hexanoate (n-C6:0) | cytosol | - | - | -
Fatty-acid-CoA thioesterase (hexadecanoate) | H2O + Palmitoyl-CoA (n-C16:0CoA) -> Coenzyme A + H+ + Hexadecanoate (n-C16:0) | cytosol | 3.1.2.22, 3.1.2.2 | - | -
Acyl-[acyl-carrier-protein] synthetase  (n-C16:0) | Acyl carrier protein + ATP + Hexadecanoate (n-C16:0) -> AMP + Palmitoyl-ACP (n-C16:0ACP) + Diphosphate | cytosol | 6.2.1.20 | - | -
Fatty-acid-CoA thioesterase (tetradecenoate) | H2O + Tetradecenoyl-CoA (n-C14:1CoA) -> Coenzyme A + H+ + Tetradecenoate (n-C14:1) | cytosol | - | - | -
Acyl-[acyl-carrier-protein] synthetase  (n-C14:1) | Acyl carrier protein + ATP + Tetradecenoate (n-C14:1) -> AMP + Diphosphate + Cis-tetradec-7-enoyl-[acyl-carrier protein] (n-C14:1) | cytosol | 6.2.1.20 | - | -
Fatty-acyl-ACP hydrolase | H2O + Cis-tetradec-7-enoyl-[acyl-carrier protein] (n-C14:1) -> Acyl carrier protein + H+ + Tetradecenoate (n-C14:1) | cytosol | 3.1.2.14 | - | -
Acyl-[acyl-carrier-protein] synthetase  (n-C18:1) | Acyl carrier protein + ATP + Octadecenoate (n-C18:1) -> AMP + Cis-octadec-11-enoyl-[acyl-carrier protein] (n-C18:1) + Diphosphate | cytosol | - | - | -
Acyl-[acyl-carrier-protein] synthetase  (n-C18:0) | Acyl carrier protein + ATP + Octadecanoate (n-C18:0) -> AMP + Octadecanoyl-ACP (n-C18:0ACP) + Diphosphate | cytosol | 6.2.1.20 | - | -
Acyl-[acyl-carrier-protein] synthetase  (n-C8:0) | Acyl carrier protein + ATP + Octanoate (n-C8:0) -> AMP + Octanoyl-ACP (n-C8:0ACP) + Diphosphate | cytosol | 6.2.1. | - | -
Acyl-[acyl-carrier-protein] synthetase (n-C14:0) | Acyl carrier protein + ATP + Tetradecanoate (n-C14:0) -> AMP + Myristoyl-ACP (n-C14:0ACP) + Diphosphate | cytosol | 6.2.1.20 | - | -
Acyl-[acyl-carrier-protein] synthetase  (n-C16:1) | Acyl carrier protein + ATP + Hexadecenoate (n-C16:1) -> AMP + Cis-hexadec-9-enoyl-[acyl-carrier protein] (n-C16:1) + Diphosphate | cytosol | - | - | -
Acyl-[acyl-carrier-protein] synthetase  (n-C12:0) | Acyl carrier protein + ATP + Dodecanoate (n-C12:0) -> AMP + Dodecanoyl-ACP (n-C12:0ACP) + Diphosphate | cytosol | 6.2.1. | - | -
UTP-glucose-1-phosphate uridylyltransferase (irreversible) | D-Glucose 1-phosphate + H+ + UTP -> Diphosphate + UDPglucose | cytosol | 2.7.7.64, 2.7.7.9 | - | -
Ethanolamine ammonia-lyase | Ethanolamine -> Acetaldehyde + Ammonium | cytosol | 4.3.1.7 | - | -
Myo-inositol 1-phosphatase | H2O + 1D-myo-Inositol 1-phosphate -> Myo-Inositol + Phosphate | cytosol | 3.1.3.25 | - | -

Subsystem: Cell Envelope Biosynthesis